SRR22360846_bin.1 (ParkinsonLab/Chicken_microbiome): aromatic biogenic amine degradation (bacteria)
Organism: an organism or community that the file does not name
24 reactions and 1 gene.

1. 2,5-dioxopentanoate:NADP+ 5-oxidoreductase (rxn00196_c0), EC 1.2.1.26
   H2O + NADP + 2,5-Dioxopentanoate ⇌ 2 H+ + NADPH + 2-Oxoglutarate  (cytosol)
   Genes: k141_73194_12475_11051

2. Acetaldehyde:NAD+ oxidoreductase (rxn00506_c0), EC 1.2.1.5
   H2O + NAD + Acetaldehyde → 2 H+ + NADH + Acetate  (cytosol)
   Genes: k141_73194_12475_11051

3. 3-aminopropanal:NAD+ oxidoreductase (rxn00653_c0), EC 1.2.1.19, 1.5.1.35
   2 H+ + NADH + beta-Alanine ⇌ H2O + NAD + 3-Aminopropanal  (cytosol)
   Genes: k141_73194_12475_11051

4. D-Glyceraldehyde:NAD+ oxidoreductase (rxn01286_c0), EC 1.2.1.3, 1.1.1.70
   H2O + NAD + D-Glyceraldehyde → 2 H+ + NADH + Glycerate  (cytosol)
   Genes: k141_73194_12475_11051

5. 4-Aminobutyraldehyde:NAD+ oxidoreductase (rxn01459_c0), EC 1.2.1.3, 1.1.1.70
   H2O + NADP + 4-Aminobutanal → 2 H+ + NADPH + GABA  (cytosol)
   Genes: k141_73194_12475_11051

6. 4-aminobutanal:NAD+ 1-oxidoreductase (rxn01851_c0), EC 1.2.1.19, 1.5.1.35
   H2O + NAD + 4-Aminobutanal → 2 H+ + NADH + GABA  (cytosol)
   Genes: k141_73194_12475_11051

7. Indole-3-acetaldehyde:NAD+ oxidoreductase (rxn01937_c0), EC 1.2.1.3, 1.1.1.70
   H2O + NAD + Indoleacetaldehyde ⇌ 2 H+ + NADH + Indoleacetate  (cytosol)
   Genes: k141_73194_12475_11051

8. 4-Hydroxyphenylacetaldehyde:NAD+ oxidoreductase (rxn01943_c0), EC 1.2.1.29
   H2O + NAD + 4-Hydroxyphenylacetaldehyde ⇌ 2 H+ + NADH + 4-Hydroxyphenylacetate  (cytosol)
   Genes: k141_73194_12475_11051

9. 2-Propyn-1-al:NAD+ oxidoreductase (rxn02106_c0), EC 1.2.1.3, 1.1.1.70
   H2O + NAD + 2-Propyn-1-al ⇌ 2 H+ + NADH + Propynoate  (cytosol)
   Genes: k141_73194_12475_11051

10. D-Glucuronolactone:NAD+ oxidoreductase (rxn02122_c0), EC 1.2.1.3, 1.1.1.70
   2 H2O + NAD + Glucurone → 3 H+ + NADH + D-Glucarate  (cytosol)
   Genes: k141_73194_12475_11051

11. 4-Trimethylammoniobutanal:NAD+ 1-oxidoreductase (rxn02350_c0), EC 1.2.1.3, 1.1.1.70
   H2O + NAD + 4-Trimethylammoniobutanal ⇌ 2 H+ + NADH + gamma-butyrobetaine  (cytosol)
   Genes: k141_73194_12475_11051

12. 3,4-Dihydroxyphenylacetaldehyde:NAD+ oxidoreductase (rxn02364_c0), EC 1.2.1.29
   H2O + NAD + Protocatechuatealdehyde ⇌ 2 H+ + NADH + Homoprotocatechuate  (cytosol)
   Genes: k141_73194_12475_11051

13. (S)-Methylmalonate semialdehyde:NAD+ oxidoreductase (rxn02729_c0), EC 1.2.1.3, 1.1.1.70
   H2O + NAD + 3-Oxo-2-methylpropanoate ⇌ 2 H+ + NADH + Methylmalonate  (cytosol)
   Genes: k141_73194_12475_11051

14. Imidazole acetaldehyde:NAD+ oxidoreductase (rxn02853_c0), EC 1.2.1.3, 1.1.1.70
   H2O + NAD + Imidazole acetaldehyde ⇌ 2 H+ + NADH + 4-Imidazoleacetate  (cytosol)
   Genes: k141_73194_12475_11051

15. 3alpha,7alpha-Dihydroxy-5beta-cholestan-26-al:NAD+ oxidoreductase (rxn03106_c0), EC 1.2.1.3, 1.1.1.70
   H2O + NAD + 3alpha,7alpha-Dihydroxy-5beta-cholestan-26-al ⇌ 2 H+ + NADH + 3alpha,7alpha-Dihydroxy-5beta-cholestanate  (cytosol)
   Genes: k141_73194_12475_11051

16. 3,4-Dihydroxymandelaldehyde:NAD+ oxidoreductase (rxn03335_c0), EC 1.2.1.5
   H2O + NAD + 3,4-Dihydroxymandelaldehyde ⇌ 2 H+ + NADH + Dihydroxymandelic acid  (cytosol)
   Genes: k141_73194_12475_11051

17. 3-Methoxy-4-hydroxyphenylglycolaldehyde:NAD+ oxidoreductase (rxn03343_c0), EC 1.2.1.5
   H2O + NAD + 3-Methoxy-4-hydroxyphenylglycolaldehyde ⇌ 2 H+ + NADH + Vanillylmandelic acid  (cytosol)
   Genes: k141_73194_12475_11051

18. 5-Hydroxyindoleacetaldehyde:NAD+ oxidoreductase (rxn03354_c0), EC 1.2.1.3, 1.1.1.70
   H2O + NAD + 5-Hydroxyindoleacetaldehyde ⇌ 2 H+ + NADH + 5-Hydroxyindoleacetate  (cytosol)
   Genes: k141_73194_12475_11051

19. N4-Acetylaminobutanal:NAD+ oxidoreductase (rxn03423_c0), EC 1.2.1.3, 1.1.1.70
   H2O + NAD + N4-Acetylaminobutanal ⇌ 2 H+ + NADH + 4-Acetamidobutanoate  (cytosol)
   Genes: k141_73194_12475_11051

20. Chloroacetaldehyde:NAD+ oxidoreductase (rxn03598_c0), EC 1.2.1.3, 1.1.1.70
   H2O + NAD + 2-Chloroethanal ⇌ 2 H+ + NADH + Chloroacetic acid  (cytosol)
   Genes: k141_73194_12475_11051

21. Aldehyde:NAD+ oxidoreductase (rxn04234_c0), EC 1.2.1.3, 1.1.1.70
   H2O + NAD + Perillaldehyde ⇌ 2 H+ + NADH + Perillic acid  (cytosol)
   Genes: k141_73194_12475_11051

22. 1-octanal dehydrogenase (NAD+) (rxn09975_c0), EC 1.2.1.3, 1.1.1.70
   H2O + NAD + octanal ⇌ 2 H+ + NADH + octanoate  (cytosol)
   Genes: k141_73194_12475_11051

23. fatty aldehyde dehydrogenase (rxn19124_c0), EC 1.2.1.3, 1.1.1.70
   H2O + NAD + 1-Octanal ⇌ 2 H+ + NADH + octanoate  (cytosol)
   Genes: k141_73194_12475_11051

24. 3-Butyn-1-al:NAD+ oxidoreductase (rxn33160_c0), EC 1.2.1.3, 1.1.1.70
   H2O + NAD + 3-Butyn-1-al ⇌ 2 H+ + NADH + 3-Butynoate  (cytosol)
   Genes: k141_73194_12475_11051